Fructose and mannose metabolism in Escherichia coli 2785200
Subsystem of AGORA2 Escherichia coli 2785200, a genome-scale metabolic model of Escherichia coli 2785200, version 2.01. It holds 27 reactions and 53 genes.

1. 2-O-alpha-mannosyl-6-phosphate-D-glycerate hydrolase (AM6PGH)
   Water + 2(alpha-D-Mannosyl-6-phosphate)-D-glycerate <-> D-glycerate + D-Mannose 6-phosphate  (cytosol)
   Genes: WP_000648976.1

2. Mannose-6-Phosphate Isomerase (MAN6PI), EC 5.3.1.8
   D-Mannose 6-phosphate <-> D-Fructose 6-phosphate  (cytosol)
   Genes: EC2785200_RS13220 or EC2785200_RS10835 or EC2785200_RS13135 or WP_001170664.1

3. ADP:D-fructose-6-phosphate 1-phosphotransferase (ADP1P)
   ADP + D-Fructose 6-phosphate <-> AMP + D-Fructose 1,6-bisphosphate + proton  (cytosol)
   Genes: WP_001300603.1 or EC2785200_RS22220 or WP_001724146.1

4. mannitol-1-phosphate 5-dehydrogenase (M1PD), EC 1.1.1.17
   D-Mannitol 1-phosphate + Nicotinamide adenine dinucleotide <-> D-Fructose 6-phosphate + proton + Nicotinamide adenine dinucleotide - reduced  (cytosol)
   Genes: (EC2785200_RS26685 or WP_001724058.1 or WP_071524900.1 or EC2785200_RS21425 or WP_071524622.1 or WP_014640694.1) or (WP_014640694.1 or WP_071524622.1 or EC2785200_RS21425 or WP_071524900.1 or WP_001724058.1 or EC2785200_RS26685)

5. sorbitol-6-phosphate dehydrogenase (SBTPD), EC 1.1.1.140
   Nicotinamide adenine dinucleotide + D-Sorbitol 6-phosphate <-> D-Fructose 6-phosphate + proton + Nicotinamide adenine dinucleotide - reduced  (cytosol)
   Genes: EC2785200_RS16375 or EC2785200_RS16375

6. Phosphomannomutase (PMANM), EC 5.4.2.8
   D-Mannose 1-phosphate <-> D-Mannose 6-phosphate  (cytosol)
   Genes: EC2785200_RS13130 or EC2785200_RS13215

7. ATP:erythritol 4-phosphotransferase (ETLPT)
   ATP + Erythritol <-> ADP + D-Erythritol 4-phosphate  (cytosol)
   Genes: WP_000136788.1 or EC2785200_RS23110

8. Fructose-2, 6-Bisphosphate 2-Phosphatase (FBP26), EC 3.1.3.46
   beta-D-fructofuranose 2,6-bisphosphate(4-) + Water -> D-Fructose 6-phosphate + hydrogenphosphate  (cytosol)
   Genes: EC2785200_RS04395

9. L-fucose isomerase (FCI), EC 5.3.1.25
   L-fucose <-> L-fuculose  (cytosol)
   Genes: EC2785200_RS16860 or WP_000724176.1

10. L-fuculokinase (FCLK), EC 2.7.1.51
   ATP + L-fuculose -> ADP + L-Fuculose 1-phosphate + proton  (cytosol)
   Genes: (EC2785200_RS16865 or WP_001723840.1) or WP_001395179.1

11. L-fuculose 1-phosphate aldolase (FCLPA), EC 4.1.2.17
   L-Fuculose 1-phosphate <-> Dihydroxyacetone phosphate + (S)-lactaldehyde  (cytosol)
   Genes: EC2785200_RS16850 or EC2785200_RS18575

12. D-Fructose 1-Phosphate D-Glyceraldehyde-3-Phosphate-Lyase (FBA2), EC 4.1.2.13
   D-Fructose 1-phosphate <-> Dihydroxyacetone phosphate + D-Glyceraldehyde  (cytosol)
   Genes: EC2785200_RS17425 or WP_000440781.1

13. Rhamnulose-1-phosphate aldolase (RMPA), EC 4.1.2.19
   L-Rhamnulose 1-phosphate <-> Dihydroxyacetone phosphate + (S)-lactaldehyde  (cytosol)
   Genes: WP_001179745.1 or EC2785200_RS22985

14. Triokinase (TRIOK), EC 2.7.1.28
   ATP + D-Glyceraldehyde -> ADP + Glyceraldehyde 3-phosphate + proton  (cytosol)
   Genes: EC2785200_RS04560

15. Fucokinase (FK), EC 2.7.1.52
   ATP + L-fucose -> ADP + L-Fucose 1-phosphate + proton  (cytosol)
   Genes: WP_001497689.1 or EC2785200_RS13815

16. Hexokinase (D-Mannose:ATP) (HEX4), EC 2.7.1.1, 2.7.1.7
   ATP + D-Mannose -> ADP + proton + D-Mannose 6-phosphate  (cytosol)

17. Mannose-1-Phosphate Guanylyltransferase (GDP) (MAN1PT2), EC 2.7.7.22
   GDP + proton + D-Mannose 1-phosphate -> GDP-alpha-D-mannose(2-) + hydrogenphosphate  (cytosol)
   Genes: (EC2785200_RS13220 or EC2785200_RS13135) or (EC2785200_RS13220 or EC2785200_RS13135)

18. GDP-D-Mannose Dehydratase (GMAND), EC 4.2.1.47
   GDP-alpha-D-mannose(2-) -> GDP-4-dehydro-6-deoxy-alpha-D-mannose(2-) + Water  (cytosol)
   Genes: WP_000048190.1 or EC2785200_RS13240

19. GDP-L-Fucose Synthase (GFUCS), EC 1.1.1.271
   GDP-4-dehydro-6-deoxy-alpha-D-mannose(2-) + proton + Nicotinamide adenine dinucleotide phosphate - reduced -> GDP-L-fucose(2-) + Nicotinamide adenine dinucleotide phosphate  (cytosol)
   Genes: EC2785200_RS13235

20. Alpha-galactosidase (EC 3.2.1.22) (MANA4)
   Water + mannotriose (beta-1,4) <-> D-Galactose + Melibiose  (cytosol)
   Genes: EC2785200_RS24075

21. mannitol 1 phosphatase (MNLP)
   Water + D-Mannitol 1-phosphate -> D-Mannitol + hydrogenphosphate  (cytosol)
   Genes: EC2785200_RS07620

22. L-rhamnose isomerase (RMI), EC 5.3.1.14
   L-Rhamnose <-> L-Rhamnulose  (cytosol)
   Genes: (WP_001724151.1 or EC2785200_RS22990) or (WP_001724151.1 or EC2785200_RS22990)

23. rhamnulokinase (RMK), EC 2.7.1.5
   ATP + L-Rhamnulose -> ADP + proton + L-Rhamnulose 1-phosphate  (cytosol)
   Genes: WP_000144072.1 or EC2785200_RS22995

24. salicylaldehyde:NAD+ oxidoreductase (SCALDOR)
   Water + Nicotinamide adenine dinucleotide + Salicylaldehyde <-> 2 proton + Nicotinamide adenine dinucleotide - reduced + Salicylic acid, o-Hydroxybenzoic acid  (cytosol)
   Genes: EC2785200_RS20190 or WP_000799956.1

25. xylose isomerase (XYLI2), EC 5.3.1.5
   D-glucose <-> D-Fructose  (cytosol)
   Genes: (WP_001723424.1 or EC2785200_RS21230 or WP_001723983.1 or WP_001533383.1 or WP_001463773.1) or (WP_001385058.1 or EC2785200_RS23570)

26. Hexokinase (D-Fructose:ATP) (HEX7), EC 2.7.1.1, 2.7.1.4
   ATP + D-Fructose -> ADP + D-Fructose 6-phosphate + proton  (cytosol)

27. Ketohexokinase (KHK), EC 2.7.1.3
   ATP + D-Fructose -> ADP + D-Fructose 1-phosphate + proton  (cytosol)
   Genes: EC2785200_RS19380

Genes: WP_001300603.1, EC2785200_RS22220, WP_001724146.1, WP_000648976.1, WP_000136788.1, EC2785200_RS23110, EC2785200_RS17425, WP_000440781.1, EC2785200_RS04395, EC2785200_RS16860, WP_000724176.1, EC2785200_RS16865, WP_001723840.1, WP_001395179.1, EC2785200_RS16850, EC2785200_RS18575, WP_001497689.1, EC2785200_RS13815, EC2785200_RS13235, WP_000048190.1, EC2785200_RS13240, EC2785200_RS19380, EC2785200_RS26685, WP_001724058.1, WP_071524900.1, EC2785200_RS21425, WP_071524622.1, WP_014640694.1, EC2785200_RS13220, EC2785200_RS13135, EC2785200_RS10835, WP_001170664.1, EC2785200_RS24075, EC2785200_RS07620, EC2785200_RS13130, EC2785200_RS13215, WP_001724151.1, EC2785200_RS22990, WP_000144072.1, EC2785200_RS22995, WP_001179745.1, EC2785200_RS22985, EC2785200_RS16375, EC2785200_RS20190, WP_000799956.1, EC2785200_RS04560, WP_001723424.1, EC2785200_RS21230, WP_001723983.1, WP_001533383.1, WP_001463773.1, WP_001385058.1, EC2785200_RS23570